Glycerol and Glycerol-3-phosphate Uptake and Utilization in Staphylococcus aureus subsp. aureus USA300
Subsystem of Staphylococcus aureus subsp. aureus USA300 SEED model (ModelSEED/ProjectNotebooks), a genome-scale metabolic model of Staphylococcus aureus subsp. aureus USA300. It holds 6 reactions and 6 genes.

reaction | equation | compartment | EC | gene rule | PMID
ATP:glycerol 3-phosphotransferase | ATP + Glycerol ⇌ ADP + Glycerol-3-phosphate | cytosol | 2.7.1.30 | peg.820 | -
sn-Glycero-3-phosphoethanolamine glycerophosphohydrolase | H2O + Glycerophosphoethanolamine ⇌ Glycerol-3-phosphate + Aminoethanol | cytosol | 3.1.4.2 | (peg.940) or (peg.1831) or (peg.1008) | -
sn-Glycerol-3-phosphate:NAD+ 2-oxidoreductase | NAD + Glycerol-3-phosphate ⇌ NADH + H+ + Glycerone-phosphate | cytosol | 1.1.1.8 | peg.1737 | -
sn-Glycerol-3-phosphate:(acceptor) 2-oxidoreductase | FAD + Glycerol-3-phosphate ⇌ Glycerone-phosphate + FADH2 | cytosol | 1.1.99.5 | peg.821 | -
sn-Glycerol-3-phosphate:NADP+ 2-oxidoreductase | NADP + Glycerol-3-phosphate ⇌ NADPH + H+ + Glycerone-phosphate | cytosol | 1.1.1.94 | peg.1737 | -
sn-Glycero-3-phosphocholine glycerophosphohydrolase | H2O + Glycerophosphocholine ⇌ Glycerol-3-phosphate + Choline | cytosol | 3.1.4.2 | (peg.940) or (peg.1831) or (peg.1008) | -